270498.27 (emmamglass/ProbioticsAndWomensHealth): Purine metabolism
Organism: Christensenella hongkongensis
68 reactions and 85 genes.
The model file names no subsystems; reactions are grouped by the subsystem or pathway that their identifiers have in BiGG, VMH, KEGG or MetaCyc, so a group may be only a fragment of its pathway.
Gene identifiers with a prefix, such as cmiu:B1H56_08695, appear to be sequence matches in KEGG and can belong to other species.

- PRPP + H2O + L-Glutamine => PPi + 5-Phosphoribosylamine + L-Glutamate + H+ in the cytosol. Glutamine Ribosylpyrophosphate 5-Phosphate Amidotransferase (EC 2.4.2.14), encoded by cmiu:B1H56_08695 or cmiu:B1H56_04640.
- ATP + Glycine + 5-Phosphoribosylamine => ADP + Phosphate + H+ + GAR in the cytosol. Phosphoribosylglycinamide Synthetase (EC 6.3.4.13), encoded by cmiu:B1H56_04620.
- 10-Formyltetrahydrofolate + GAR <=> H+ + Tetrahydrofolate + N-Formyl-GAR in the cytosol. Phosphoribosylglycinamide Formyltransferase (EC 2.1.2.2), encoded by cmiu:B1H56_04630.
- 10-Formyltetrahydrofolate + AICAR <=> FAICAR + Tetrahydrofolate in the cytosol. 10-Formyltetrahydrofolate:5'-phosphoribosyl-5-amino-4- (EC 2.1.2.3), encoded by cmiu:B1H56_04625.
- FAICAR => IMP + H2O in the cytosol. IMP 1,2-hydrolase (decyclizing) (EC 2.1.2.3, 3.5.4.10), encoded by cmiu:B1H56_04625.
- H2O + IMP <=> Inosine + Phosphate in the cytosol. 5'-AMP nucleotidase (EC 3.1.3.5, 3.1.3.99), encoded by cmiu:B1H56_03555 or ibu:IB211_02953c or cmiu:B1H56_07835 or bpro:PMF13cell1_04066 or gpa:GPA_27650.
- H2O + Inosine <=> HYXN + beta-D-Ribofuranose in the cytosol. Inosinase (EC 3.2.2.1, 3.2.2.2), encoded by cmiu:B1H56_01755.
- HYXN + Ribose 1-phosphate => Phosphate + Inosine in the cytosol. Inosine:Phosphate Alpha-D-Ribosyltransferase (EC 2.4.2.1, 2.4.2.15), encoded by cmiu:B1H56_03505.
- HYXN + deoxyribose-1-phosphate => Deoxyinosine + Phosphate in the cytosol. Deoxyinosine:orthophosphate ribosyltransferase (EC 2.4.2.1, 2.4.2.4), encoded by cmiu:B1H56_03505.
- PRPP + HYXN => PPi + H+ + IMP in the cytosol. Hypoxanthine Phosphoribosyltransferase (EC 2.4.2.8), encoded by cmiu:B1H56_08835.
- GTP + L-Aspartate + IMP => Phosphate + GDP + 2 H+ + Adenylosuccinate in the cytosol. ADENYLOSUCCINATE-SYNTHASE-RXN (EC 6.3.4.4), encoded by cmiu:B1H56_00220.
- Adenylosuccinate <=> AMP + Fumarate in the cytosol. 6-N-(1,2-dicarboxyethyl)AMP AMP-lyase (EC 4.3.2.2), encoded by cmiu:B1H56_03575.
- SAICAR <=> Fumarate + AICAR in the cytosol. 6-N-(1,2-Dicarboxyethyl)Amp Amp-Lyase (EC 4.3.2.2), encoded by cmiu:B1H56_03575.
- H2O + NAD + IMP <=> NADH + H+ + XMP in the cytosol. IMP dehydrogenase (EC 1.1.1.205), encoded by cmiu:B1H56_04700.
- XMP + H2O => Xanthosine + Phosphate in the cytosol. Xanthosine 5'-Phosphate Phosphohydrolase (EC 3.1.3.5), encoded by cmiu:B1H56_03555 or ibu:IB211_02953c or cmiu:B1H56_07835 or bpro:PMF13cell1_04066 or gpa:GPA_27650.
- H2O + Xanthosine <=> D-Ribose + XAN in the cytosol. RXN0-363 (EC 3.2.2.1, 3.2.2.8), encoded by cmiu:B1H56_01755.
- XAN + Ribose 1-phosphate => Phosphate + Xanthosine in the cytosol. Xanthosine:Orthophosphate Ribosyltransferase (EC 2.4.2.-, 2.4.2.1), encoded by cmiu:B1H56_03505.
- PRPP + XAN => PPi + H+ + XMP in the cytosol. Xmp:Pyrophosphate Phosphoribosyltransferase (EC 2.4.2.22, 2.4.2.8), encoded by cmiu:B1H56_08835 or eav:EH197_15945.
- ATP + NH3 + XMP => PPi + AMP + 3 H+ + GMP in the cytosol. Gmp Synthetase (EC 6.3.4.1, 6.3.5.2), encoded by chv:CHELV3228_0390 or cmiu:B1H56_04690.
- GMP + H2O <=> Guanosine + Phosphate in the cytosol. 5'-AMP nucleotidase (EC 3.1.3.5), encoded by cmiu:B1H56_03555 or ibu:IB211_02953c or cmiu:B1H56_07835 or bpro:PMF13cell1_04066 or gpa:GPA_27650.
- H2O + Guanosine <=> Guanine + beta-D-Ribofuranose in the cytosol. Guanosine ribohydrolase (EC 3.2.2.1), encoded by cmiu:B1H56_01755.
- Guanine + deoxyribose-1-phosphate => Phosphate + Deoxyguanosine in the cytosol. Deoxyguanosine:orthophosphate ribosyltransferase (EC 2.4.2.1, 2.4.2.4), encoded by cmiu:B1H56_03505.
- H2O + dGTP <=> Deoxyguanosine + H+ + Triphosphate in the cytosol. dGTP triphosphohydrolase (EC 3.1.5.1), encoded by cmiu:B1H56_02525.
- Guanine + Ribose 1-phosphate => Phosphate + Guanosine in the cytosol. Purine Nucleoside Phosphorylase (EC 2.4.2.1, 2.4.2.15), encoded by cmiu:B1H56_03505.
- PRPP + Guanine => PPi + H+ + GMP in the cytosol. Diphosphate 5-Phospho-Alpha-D-Ribosyltransferase (EC 2.4.2.22, 2.4.2.7, 2.4.2.8), encoded by cmiu:B1H56_08835 or cmiu:B1H56_04055 or eav:EH197_15945.
- ATP + H+ + GMP <=> ADP + GDP in the cytosol. Guanylate Kinase (EC 2.7.4.8), encoded by cmiu:B1H56_04250.
- H2O + Adenosine <=> Adenine + beta-D-Ribofuranose in the cytosol. N-Ribosyladenine Ribohydrolase (EC 3.2.2.1, 3.2.2.7), encoded by cmiu:B1H56_01755.
- Phosphate + Adenosine <=> Adenine + Ribose 1-phosphate in the cytosol. Purine Nucleoside Phosphorylase (EC 2.4.2.1), encoded by cmiu:B1H56_03505.
- Adenine + deoxyribose-1-phosphate => Phosphate + Deoxyadenosine in the cytosol. Deoxyadenosine:orthophosphate ribosyltransferase (EC 2.4.2.1), encoded by cmiu:B1H56_03505.
- PRPP + Adenine => PPi + AMP + H+ in the cytosol. ADENPRIBOSYLTRAN-RXN (EC 2.4.2.7, 2.4.2.8), encoded by cmiu:B1H56_08835 or cmiu:B1H56_04055.
- H2O + ATP + L-Glutamine + XMP => PPi + AMP + L-Glutamate + 3 H+ + GMP in the cytosol. GMP synthase (EC 6.3.5.2), encoded by chv:CHELV3228_0390 or cmiu:B1H56_04690.
- N-Formyl-GAR + H2O + ATP + L-Glutamine => ADP + Phosphate + L-Glutamate + H+ + 5'-Phosphoribosylformylglycinamidine in the cytosol. Phosphoribosylformylglycinamidine Synthase (EC 6.3.5.3), encoded by cmiu:B1H56_11520 or hco:LOKO_01542.
- 5'-Phosphoribosylformylglycinamidine + ATP <=> AIR + ADP + Phosphate + H+ in the cytosol. Phosphoribosylformylglycinamidine Cyclo-Ligase (EC 6.3.3.1), encoded by cmiu:B1H56_04635 or bpro:PMF13cell1_05378 or clt:CM240_2724.
- H2O + ATP => ADP + Phosphate + H+ in the cytosol. 3.6.4.9-RXN (EC 3.6.1.15, 3.6.1.3, 3.6.1.5), encoded by cbe:Cbei_3064 or cmq:B840_02390 or saf:SULAZ_1426 or emt:CPZ25_010750 or eda:GWR55_07285 or aaxa:NCTC10138_00241 or hau:Haur_3281 or arf:AR1Y2_1817 or chit:FW415_17015 or paih:ASL14_09730 or carg:RSJ17_13455 or carc:NY10_1256.
- L-Aspartate + 5'-Phosphoribosyl-4-carboxy-5-aminoimidazole + ATP => SAICAR + ADP + Phosphate + 2 H+ in the cytosol. Phosphoribosylaminoimidazole-Succinocarboxamide Synthetase (EC 6.3.2.6), encoded by mik:FOE78_19025 or cmiu:B1H56_04645.
- APS + PPi => Sulfate + ATP in the cytosol. Sulfate Adenylyltransferase (EC 2.7.7.4), encoded by siw:GH266_22315 or gur:Gura_3828 or nde:NIDE0411 or cad:Curi_c25190 or rpe:RPE_1761 or fer:FNB15_04195.
- ATP + APS <=> 3-phosphoadenylylsulfate + ADP + H+ in the cytosol. Adenylylsulfate Kinase (EC 2.7.1.25), encoded by siw:GH266_22315 or gur:Gura_3828 or nde:NIDE0411 or cad:Curi_c25190 or rpe:RPE_1761 or fer:FNB15_04195.
- dAMP + H2O => Deoxyadenosine + Phosphate in the cytosol. 2'-Deoxyadenosine 5'-monophosphate phosphohydrolase (EC 3.1.3.5), encoded by cmiu:B1H56_00785 or cmiu:B1H56_03555 or ibu:IB211_02953c or cmiu:B1H56_07835 or bpro:PMF13cell1_04066 or gpa:GPA_27650.
- ATP => cAMP + PPi + H+ in the cytosol. Adenylate Cyclase, Nucleus (EC 4.6.1.1), encoded by bof:FQV39_14950 or emx:FKV68_21460 or rhl:LPU83_pLPU83d0820 or rsi:Runsl_2787 or tpx:Turpa_1773 or arp:NIES39_E02730 or rga:RGR602_CH00815 or msl:Msil_1887 or brc:BCCGELA001_31980 or aba:Acid345_2395 or dwd:DSCW_13720 or ttz:FHG85_12490 or rhl:LPU83_pLPU83d0818 or dar:Daro_1993 or ter:Tery_3412.
- H2O + cAMP => AMP + H+ in the cytosol. Adenosine 3',5'-Phosphate 5'-Nucleotidohydrolase, Nucleus (EC 3.1.4.17, 3.1.4.53), encoded by fsy:FsymDg_3445 or reh:H16_B1604 or ccoh:SAMEA4530647_0482.
- GTP => cGMP + PPi + H+ in the cytosol. Guanylate Cyclase, Nucleus (EC 4.6.1.1, 4.6.1.2), encoded by bof:FQV39_14950 or emx:FKV68_21460 or rhl:LPU83_pLPU83d0820 or rsi:Runsl_2787 or tpx:Turpa_1773 or arp:NIES39_E02730 or rga:RGR602_CH00815 or msl:Msil_1887 or brc:BCCGELA001_31980 or aba:Acid345_2395 or dwd:DSCW_13720 or ttz:FHG85_12490 or rhl:LPU83_pLPU83d0818 or dar:Daro_1993 or ter:Tery_3412.
- H2O + AMP => Adenosine + Phosphate in the cytosol. 5'-Nucleotidase (EC 3.1.3.5), encoded by cmiu:B1H56_03555 or ibu:IB211_02953c or cmiu:B1H56_07835 or bpro:PMF13cell1_04066 or gpa:GPA_27650.
- ATP + GTP <=> Guanosine 5'-triphosphate,3'-diphosphate + AMP + 2 H+ in the cytosol. Gtp Diphosphokinase (EC 2.7.6.5), encoded by atn:FM020_02985 or cmiu:B1H56_04050.
- H2O + Guanosine 5'-triphosphate,3'-diphosphate => Guanosine 3',5'-bis(diphosphate) + Phosphate + H+ in the cytosol. Guanosine-5'-Triphosphate,3'-Diphosphate Pyrophosphatase (EC 3.6.1.11, 3.6.1.40), encoded by tav:G4V39_10830 or thet:F1847_00030.
- H2O + Guanosine 3',5'-bis(diphosphate) => PPi + GDP in the cytosol. Guanosine-3',5'-bis(diphosphate) 3'-pyrophosphohydrolase (EC 3.1.7.2), encoded by cmiu:B1H56_04050.
- ATP + H+ + dAMP <=> ADP + dADP in the cytosol. Atp:Damp Phosphotransferase (EC 2.7.4.11, 2.7.4.3), encoded by cmiu:B1H56_10135.
- ADP + trdrd <=> H2O + dADP + trdox in the cytosol. 2'-Deoxyadenosine 5'-diphosphate:oxidized-thioredoxin (EC 1.17.4.1), encoded by pmx:PERMA_0859 or bdo:EL88_08920 or cmiu:B1H56_03205.
- Phosphoenolpyruvate + H+ + dADP <=> Pyruvate + dATP in the cytosol. dATP:pyruvate 2-O-phosphotransferase (EC 2.7.1.40), encoded by cmiu:B1H56_03225.
- GDP + Phosphoenolpyruvate + H+ <=> Pyruvate + GTP in the cytosol. GTP:pyruvate 2-O-phosphotransferase (EC 2.7.1.40), encoded by cmiu:B1H56_03225.
- Phosphoenolpyruvate + H+ + dGDP <=> Pyruvate + dGTP in the cytosol. dATP:pyruvate O2-phosphotransferase (EC 2.7.1.40), encoded by cmiu:B1H56_03225.
- H2O + dGTP => PPi + 2 H+ + dGMP in the cytosol. 2'-Deoxyguanosine 5'-triphosphate diphosphohydrolase (EC 3.6.1.-, 3.6.1.19), encoded by cst:CLOST_0588 or ntr:B0W44_04475 or cmiu:B1H56_04930.
- dGMP + H2O => Deoxyguanosine + Phosphate in the cytosol. 2'-Deoxyguanosine 5'-monophosphate phosphohydrolase (EC 3.1.3.5), encoded by cmiu:B1H56_00785 or cmiu:B1H56_03555 or ibu:IB211_02953c or cmiu:B1H56_07835 or bpro:PMF13cell1_04066 or gpa:GPA_27650.
- ATP + H+ + dGMP <=> ADP + dGDP in the cytosol. Dgmp Phosphotransferase (EC 2.7.4.12, 2.7.4.8), encoded by cmiu:B1H56_04250.
- GDP + trdrd <=> H2O + dGDP + trdox in the cytosol. 2'-Deoxyguanosine 5'-diphosphate:oxidized-thioredoxin (EC 1.17.4.1), encoded by pmx:PERMA_0859 or bdo:EL88_08920 or cmiu:B1H56_03205.
- ATP + AMP + H+ <=> 2 ADP in the cytosol. Adenylokinase (EC 2.7.4.3), encoded by cmiu:B1H56_10135.
- H2O + GTP => PPi + 2 H+ + GMP in the cytosol. GTP diphosphohydrolase (diphosphate-forming) (EC 3.6.1.19, 3.6.1.8), encoded by eda:GWR55_07285 or cst:CLOST_0588 or ntr:B0W44_04475 or cmiu:B1H56_04930.
- H2O + ITP => PPi + 2 H+ + IMP in the cytosol. Inosine 5'-triphosphate pyrophosphohydrolase (EC 3.6.1.-, 3.6.1.19, 3.6.1.8), encoded by eda:GWR55_07285 or cst:CLOST_0588 or ntr:B0W44_04475 or cmiu:B1H56_04930.
- H2O + ATP => PPi + AMP + 2 H+ in the cytosol. ATP Pyrophosphatase (EC 3.6.1.8), encoded by eda:GWR55_07285.
- 5'-Phosphoribosyl-4-carboxy-5-aminoimidazole => 5-phosphoribosyl-5-carboxyaminoimidazole + H+ in the cytosol. 5-carboxyamino-1-(5-phospho-D-ribosyl)imidazole carboxymutase (EC 5.4.99.18), encoded by cmiu:B1H56_04650.
- dITP + H2O => dIMP + PPi + 2 H+ in the cytosol. 2'-Deoxyinosine-5'-triphosphate pyrophosphohydrolase (EC 3.6.1.-, 3.6.1.19), encoded by cst:CLOST_0588 or ntr:B0W44_04475 or cmiu:B1H56_04930.
- XTP + H2O => PPi + 2 H+ + XMP in the cytosol. XTP pyrophosphohydrolase (EC 3.6.1.-, 3.6.1.19, 3.6.1.66), encoded by cst:CLOST_0588 or ntr:B0W44_04475 or cmiu:B1H56_04930.
- Urate + NADH + O2 + H+ => 5-Hydroxyisourate + H2O + NAD in the cytosol. Urate,Nadh:Oxygen Oxidoreductase (5-Hydroxyisourate Forming) (EC 1.14.13.113), encoded by kgy:EHF36_08190.
- ADP + 2 H+ + Carbamoylphosphate => ATP + CO2 + NH3 in the cytosol. ATP:carbamate phosphotransferase (EC 2.7.2.2), encoded by cmiu:B1H56_06190.
- 5-Amino-4-imidazolecarboxyamide + PRPP => AICAR + PPi + H+ in the cytosol. 1-(5'-Phosphoribosyl)-5-Amino-4-Imidazolecarboxamide:Pyrophosphate Phosphoribosyltransferase (EC 2.4.2.7), encoded by cmiu:B1H56_04055.
- ADPribose + H2O => AMP + 2 H+ + ribose-5-phosphate in the cytosol. Adp-Ribose Pyrophosphatase (EC 3.6.1.-, 3.6.1.13, 3.6.1.21), encoded by mla:Mlab_0185 or cmiu:B1H56_07830.
- ATP + APS => AppppA + Sulfate + H+ in the cytosol. APS:ATP adenylyltransferase (EC 2.7.7.53), encoded by pho:PH1001.
- ATP + ADP => Phosphate + H+ + AppppA in the cytosol. ADP:ATP adenylyltransferase (EC 2.7.7.53), encoded by pho:PH1001.
- Allantoin <=> (R)-Allantoin in the cytosol. (S)(+)-Allantoin racemase (EC 5.1.99.3), encoded by stsi:A4E84_10220.